One subsystem of Oscillatoria-nigro-viridis (paromita98/RECONSTRUCTION-OF-GENOME-SCALE-METABOLIC-MODEL), a genome-scale metabolic model of an organism or community that the file does not name: 3 reactions and 1 gene.

- Glucose-1-phosphate + TTP ⇌ PPi + dTDPglucose in the cytosol. dTTP:alpha-D-glucose-1-phosphate thymidylyltransferase (EC 2.7.7.24), no gene assigned.
- dTDPglucose → H2O + dTDP-4-oxo-6-deoxy-D-glucose in the cytosol. dTDPglucose 4,6-hydro-lyase (EC 4.2.1.46), encoded by NC_019729_1_2158096_2157059.
- dTDP-4-oxo-6-deoxy-D-glucose ⇌ dTDP-4-oxo-L-rhamnose in the cytosol. dTDP-4-dehydro-6-deoxy-D-glucose 3,5-epimerase (EC 5.1.3.13), no gene assigned.

Subsystem: dTDP-4-O-demethyl-beta-L-noviose biosynthesis